A KEGG organism pathway
Organism: Microbacterium testaceum (Prokaryotes > Bacteria > Actinomycetota > Microbacterium) (part 3 of 7)
Projected from a reference pathway through KEGG orthologs, so not all of it need apply to this organism.

[Reaction sequence 41 (genes listed for only part of it)]
4. 2,5-Diamino-6-(5'-triphosphoryl-3',4'-trihydroxy-2'-oxopentyl)-amino-4-oxopyrimidine <=> 7,8-Dihydroneopterin 3'-triphosphate. 7,8-Dihydroneopterin 3'-triphosphate + H2O <=> 2,5-Diamino-6-(5'-triphosphoryl-3',4'-trihydroxy-2'-oxopentyl)-amino-4-oxopyrimidine (R04639, EC 3.5.4.16). Catalysed by GTP cyclohydrolase IA: MTES_0645, folE.
5. 7,8-Dihydroneopterin 3'-triphosphate <=> Dihydroneopterin phosphate. Reaction R04638. No gene is listed for this step.
6. Dihydroneopterin phosphate <=> 7,8-Dihydroneopterin. Reaction R04621. No gene is listed for this step.
7. 7,8-Dihydroneopterin <=> 6-(Hydroxymethyl)-7,8-dihydropterin. 7,8-Dihydroneopterin <=> Glycolaldehyde + 6-(Hydroxymethyl)-7,8-dihydropterin (R03504, EC 4.1.2.25). Catalysed by 7,8-dihydroneopterin aldolase/epimerase/oxygenase: folB (MTES_1077).
8. 6-(Hydroxymethyl)-7,8-dihydropterin <=> 6-Hydroxymethyl-7,8-dihydropterin diphosphate. ATP + 6-(Hydroxymethyl)-7,8-dihydropterin <=> AMP + 6-Hydroxymethyl-7,8-dihydropterin diphosphate (R03503, EC 2.7.6.3). Catalysed by 2-amino-4-hydroxy-6-hydroxymethyldihydropteridine diphosphokinase: MTES_1076.
9. From the product of step 7: 6-(Hydroxymethyl)-7,8-dihydropterin <=> Dihydropteroate. 6-(Hydroxymethyl)-7,8-dihydropterin + 4-Aminobenzoate <=> Dihydropteroate + H2O (R03066, EC 2.5.1.15). Catalysed by dihydropteroate synthase: MTES_1078.
10. From the product of step 8: 6-Hydroxymethyl-7,8-dihydropterin diphosphate <=> Dihydropteroate. 6-Hydroxymethyl-7,8-dihydropterin diphosphate + 4-Aminobenzoate <=> Diphosphate + Dihydropteroate (R03067, EC 2.5.1.15). Catalysed by dihydropteroate synthase: MTES_1078.
11. Dihydropteroate <=> Dihydrofolate. ATP + Dihydropteroate + L-Glutamate <=> ADP + Orthophosphate + Dihydrofolate (R02237, EC 6.3.2.12, 6.3.2.17). Catalysed by dihydrofolate synthase / folylpolyglutamate synthase: MTES_3346.
12. Dihydrofolate <=> Tetrahydrofolate. Tetrahydrofolate + NAD+ <=> Dihydrofolate + NADH + H+ (R00936, EC 1.5.1.3). Catalysed by dihydrofolate reductase: MTES_0316. Alternatively: Tetrahydrofolate + NADP+ <=> Dihydrofolate + NADPH + H+ (R00939, EC 1.5.1.3). Catalysed by dihydrofolate reductase: MTES_0316.

[Reaction sequence 42 (genes listed for only part of it)]
1. L-Glutamate <=> L-Glutamyl-tRNA(Glu). tRNA(Glu) + L-Glutamate + ATP <=> L-Glutamyl-tRNA(Glu) + Diphosphate + AMP (R05578, EC 6.1.1.17). Catalysed by glutamyl-tRNA synthetase: gltX (MTES_3210).
2. L-Glutamyl-tRNA(Glu) <=> (S)-4-Amino-5-oxopentanoate. L-Glutamyl-tRNA(Glu) + NADPH + H+ <=> (S)-4-Amino-5-oxopentanoate + tRNA(Glu) + NADP+ (R04109, EC 1.2.1.70). Catalysed by glutamyl-tRNA reductase: MTES_1860.
3. (S)-4-Amino-5-oxopentanoate <=> 5-Aminolevulinate. 5-Aminolevulinate <=> (S)-4-Amino-5-oxopentanoate (R02272, EC 5.4.3.8). Catalysed by glutamate-1-semialdehyde 2,1-aminomutase: MTES_1871.
4. 5-Aminolevulinate <=> Porphobilinogen. 2 5-Aminolevulinate <=> Porphobilinogen + 2 H2O (R00036, EC 4.2.1.24). Catalysed by porphobilinogen synthase: hemB (MTES_1870).
5. Porphobilinogen <=> Hydroxymethylbilane. 4 Porphobilinogen + H2O <=> Hydroxymethylbilane + 4 Ammonia (R00084, EC 2.5.1.61). Catalysed by hydroxymethylbilane synthase: MTES_1868.
6. Hydroxymethylbilane <=> Uroporphyrinogen III. Hydroxymethylbilane <=> Uroporphyrinogen III + H2O (R03165, EC 4.2.1.75). Catalysed by uroporphyrinogen-III synthase: MTES_0710, MTES_1869.
7. Uroporphyrinogen III <=> Coproporphyrinogen III. Uroporphyrinogen III <=> Coproporphyrinogen III + 4 CO2 (R03197, EC 4.1.1.37). Catalysed by uroporphyrinogen decarboxylase: hemE (MTES_1861).
8. Coproporphyrinogen III <=> Protoporphyrinogen IX. Reaction R03220 or R06895. No gene is listed for this step.
9. Protoporphyrinogen IX <=> Protoporphyrin. Protoporphyrinogen IX + 3 Oxygen <=> Protoporphyrin + 3 Hydrogen peroxide (R03222, EC 1.3.3.4). Catalysed by protoporphyrinogen/coproporphyrinogen III oxidase: MTES_1862.
10. Protoporphyrin <=> Heme. Protoporphyrin + Fe2+ <=> Heme + 2 H+ (R00310, EC 4.98.1.1). Catalysed by protoporphyrin/coproporphyrin ferrochelatase: hemH (MTES_3319).

[Reaction sequence 43]
1. Phenylacetic acid <=> Phenylacetyl-CoA. ATP + Phenylacetic acid + CoA <=> AMP + Diphosphate + Phenylacetyl-CoA (R02539, EC 6.2.1.30). Catalysed by phenylacetate-CoA ligase: MTES_2786.
2. Phenylacetyl-CoA <=> 2-(1,2-Epoxy-1,2-dihydrophenyl)acetyl-CoA. Phenylacetyl-CoA + Oxygen + NADPH + H+ <=> 2-(1,2-Epoxy-1,2-dihydrophenyl)acetyl-CoA + H2O + NADP+ (R09838, EC 1.14.13.149). Catalysed by ring-1,2-phenylacetyl-CoA epoxidase subunit PaaA: paaA (MTES_2788); ring-1,2-phenylacetyl-CoA epoxidase subunit PaaB: paaB (MTES_2789); ring-1,2-phenylacetyl-CoA epoxidase subunit PaaC: MTES_2790; ring-1,2-phenylacetyl-CoA epoxidase subunit PaaD: paaJ (MTES_2791); ring-1,2-phenylacetyl-CoA epoxidase subunit PaaE: MTES_2792.
3. 2-(1,2-Epoxy-1,2-dihydrophenyl)acetyl-CoA <=> 2-Oxepin-2(3H)-ylideneacetyl-CoA (R09837, EC 5.3.3.18). Catalysed by 2-(1,2-epoxy-1,2-dihydrophenyl)acetyl-CoA isomerase: MTES_1902.
4. 2-Oxepin-2(3H)-ylideneacetyl-CoA <=> 3-Oxo-5,6-dehydrosuberyl-CoA semialdehyde. 2-Oxepin-2(3H)-ylideneacetyl-CoA + H2O <=> 3-Oxo-5,6-dehydrosuberyl-CoA semialdehyde (R09836, EC 3.3.2.12). Catalysed by oxepin-CoA hydrolase / 3-oxo-5,6-dehydrosuberyl-CoA semialdehyde dehydrogenase: MTES_2784.
5. 3-Oxo-5,6-dehydrosuberyl-CoA semialdehyde <=> 3-Oxo-5,6-dehydrosuberyl-CoA. 3-Oxo-5,6-dehydrosuberyl-CoA semialdehyde + NADP+ + H2O <=> 3-Oxo-5,6-dehydrosuberyl-CoA + NADPH + H+ (R09820, EC 1.2.1.91). Catalysed by oxepin-CoA hydrolase / 3-oxo-5,6-dehydrosuberyl-CoA semialdehyde dehydrogenase: MTES_2784.
6. 3-Oxo-5,6-dehydrosuberyl-CoA <=> 5-Carboxy-2-pentenoyl-CoA. 3-Oxo-5,6-dehydrosuberyl-CoA + CoA <=> 5-Carboxy-2-pentenoyl-CoA + Acetyl-CoA (R09839, EC 2.3.1.223). Catalysed by 2-(1,2-epoxy-1,2-dihydrophenyl)acetyl-CoA isomerase: MTES_1902.
7. 5-Carboxy-2-pentenoyl-CoA <=> (3S)-3-Hydroxyadipyl-CoA. 5-Carboxy-2-pentenoyl-CoA + H2O <=> (3S)-3-Hydroxyadipyl-CoA (R06942, EC 4.2.1.17). Catalysed by enoyl-CoA hydratase: echA8_1.
8. (3S)-3-Hydroxyadipyl-CoA <=> 3-Oxoadipyl-CoA. (3S)-3-Hydroxyadipyl-CoA + NAD+ <=> 3-Oxoadipyl-CoA + NADH + H+ (R06941, EC 1.1.1.157). Catalysed by 3-hydroxybutyryl-CoA dehydrogenase: MTES_2783.
9. 3-Oxoadipyl-CoA <=> Succinyl-CoA. Succinyl-CoA + Acetyl-CoA <=> CoA + 3-Oxoadipyl-CoA (R00829, EC 2.3.1.16). Catalysed by acetyl-CoA acyltransferase: atoB.

[Reaction sequence 44 (genes listed for only part of it)]
1. Acetyl-CoA <=> Pyruvate. Reaction R01196 or R10866. No gene is listed for this step.
2. Pyruvate <=> Phosphoenolpyruvate. Reaction R00199 or R00206. No gene is listed for this step.
3. Phosphoenolpyruvate <=> Oxaloacetate. Orthophosphate + Oxaloacetate <=> H2O + Phosphoenolpyruvate + CO2 (R00345, EC 4.1.1.31). Catalysed by phosphoenolpyruvate carboxylase: ppc (MTES_2985).
Alternative to steps 2-3: Pyruvate <=> Oxaloacetate. ATP + Pyruvate + HCO3- <=> ADP + Orthophosphate + Oxaloacetate (R00344, EC 6.4.1.1). Catalysed by pyruvate carboxylase: pycA (MTES_0123).
4. Oxaloacetate <=> (S)-Malate. Reaction R00342. No gene is listed for this step.
5. (S)-Malate <=> Fumarate. Reaction R01082 (fumC), as in step 9 of reaction sequence 2.
6. Fumarate <=> Succinate. Reaction R02164 (sdhA, sdhB, MTES_0624, sdhD), as in step 8 of reaction sequence 2.
7. Succinate <=> Succinyl-CoA. Reaction R00405 (sucD, sucC), as in step 7 of reaction sequence 2.
8. Succinyl-CoA <=> 2-Oxoglutarate. Reaction R01197. No gene is listed for this step.
9. 2-Oxoglutarate <=> Isocitrate. Reaction R00267 (MTES_0687), as in step 3 of reaction sequence 2.
10. Isocitrate <=> cis-Aconitate. Reaction R01900 (acnA), as in step 2 of reaction sequence 2.
11. cis-Aconitate <=> Citrate. Reaction R01325 (acnA), as in step 2 of reaction sequence 2.
12. Citrate <=> (3S)-Citryl-CoA. Reaction R01322. No gene is listed for this step.
13. (3S)-Citryl-CoA <=> Oxaloacetate + Acetyl-CoA. Reaction R00354. No gene is listed for this step.

[Reaction sequence 45 (genes listed for only part of it)]
1. L-Glutamyl-tRNA(Glu) <=> (S)-4-Amino-5-oxopentanoate. Reaction R04109 (MTES_1860), as in step 2 of reaction sequence 42.
2. (S)-4-Amino-5-oxopentanoate <=> 5-Aminolevulinate. Reaction R02272 (MTES_1871), as in step 3 of reaction sequence 42.
3. 5-Aminolevulinate <=> Porphobilinogen. Reaction R00036 (hemB), as in step 4 of reaction sequence 42.
4. Porphobilinogen <=> Hydroxymethylbilane. Reaction R00084 (MTES_1868), as in step 5 of reaction sequence 42.
5. Hydroxymethylbilane <=> Uroporphyrinogen III. Reaction R03165 (MTES_0710, MTES_1869), as in step 6 of reaction sequence 42.
6. Uroporphyrinogen III <=> Coproporphyrinogen III. Reaction R03197 (hemE), as in step 7 of reaction sequence 42.
7. Coproporphyrinogen III <=> Coproporphyrin III. Coproporphyrinogen III + 3 Oxygen <=> Coproporphyrin III + 3 Hydrogen peroxide (R04178, EC 1.3.3.15). Catalysed by protoporphyrinogen/coproporphyrinogen III oxidase: MTES_1862.
8. Coproporphyrin III <=> Fe-coproporphyrin III. Fe-coproporphyrin III + 2 H+ <=> Coproporphyrin III + Fe2+ (R11329, EC 4.99.1.9). Catalysed by protoporphyrin/coproporphyrin ferrochelatase: hemH.
9. Fe-coproporphyrin III <=> Heme. Reaction R11522. No gene is listed for this step.

[Reaction sequence 46 (genes listed for only part of it)]
1. L-Methionine <=> S-Adenosyl-L-methionine. Reaction R00177 (metK), as in step 1 of reaction sequence 23.
2. S-Adenosyl-L-methionine <=> S-Adenosylmethioninamine. Reaction R00178. No gene is listed for this step.
3. S-Adenosylmethioninamine <=> 5'-Methylthioadenosine. Reaction R01920. No gene is listed for this step.
4. 5'-Methylthioadenosine <=> 5-Methylthio-D-ribose. 5'-Methylthioadenosine + H2O <=> Adenine + 5-Methylthio-D-ribose (R01401, EC 3.2.2.9). Catalysed by adenosylhomocysteine nucleosidase: MTES_2302.
5. 5-Methylthio-D-ribose <=> S-Methyl-5-thio-D-ribose 1-phosphate. ATP + 5-Methylthio-D-ribose <=> ADP + S-Methyl-5-thio-D-ribose 1-phosphate (R04143, EC 2.7.1.100). Catalysed by 5-methylthioribose kinase: MTES_1964.
6. S-Methyl-5-thio-D-ribose 1-phosphate <=> S-Methyl-5-thio-D-ribulose 1-phosphate (R04420, EC 5.3.1.23). Catalysed by methylthioribose-1-phosphate isomerase: MTES_1967.
7. S-Methyl-5-thio-D-ribulose 1-phosphate <=> 2,3-Diketo-5-methylthiopentyl-1-phosphate. S-Methyl-5-thio-D-ribulose 1-phosphate <=> 2,3-Diketo-5-methylthiopentyl-1-phosphate + H2O (R07392, EC 4.2.1.109). Catalysed by methylthioribulose-1-phosphate dehydratase: MTES_1965.
8. 2,3-Diketo-5-methylthiopentyl-1-phosphate <=> 2-Hydroxy-3-keto-5-methylthiopentenyl-1-phosphate. Reaction R07393. No gene is listed for this step.
9. 2-Hydroxy-3-keto-5-methylthiopentenyl-1-phosphate <=> 1,2-Dihydroxy-5-(methylthio)pent-1-en-3-one. Reaction R07394. No gene is listed for this step.
Alternative to steps 8-9: 2,3-Diketo-5-methylthiopentyl-1-phosphate <=> 1,2-Dihydroxy-5-(methylthio)pent-1-en-3-one. 2,3-Diketo-5-methylthiopentyl-1-phosphate + H2O <=> 1,2-Dihydroxy-5-(methylthio)pent-1-en-3-one + Orthophosphate (R07395, EC 3.1.3.77). Catalysed by enolase-phosphatase E1: MTES_1966.
10. 1,2-Dihydroxy-5-(methylthio)pent-1-en-3-one <=> 4-Methylthio-2-oxobutanoic acid. 1,2-Dihydroxy-5-(methylthio)pent-1-en-3-one + Oxygen <=> 4-Methylthio-2-oxobutanoic acid + Formate (R07364, EC 1.13.11.54). Catalysed by 1,2-dihydroxy-3-keto-5-methylthiopentene dioxygenase: MTES_1960.
11. 4-Methylthio-2-oxobutanoic acid => L-Methionine. Reaction R07396 or R12507. No gene is listed for this step.

[Reaction sequence 47 (genes listed for only part of it)]
1. Chorismate <=> Isochorismate (R01717, EC 5.4.4.2). Catalysed by menaquinone-specific isochorismate synthase: MTES_2351.
2. Isochorismate <=> 2-Succinyl-5-enolpyruvyl-6-hydroxy-3-cyclohexene-1-carboxylate. Isochorismate + 2-Oxoglutarate <=> 2-Succinyl-5-enolpyruvyl-6-hydroxy-3-cyclohexene-1-carboxylate + CO2 (R08165, EC 2.2.1.9). Catalysed by 2-succinyl-5-enolpyruvyl-6-hydroxy-3-cyclohexene-1-carboxylate synthase: MTES_2349.
3. 2-Succinyl-5-enolpyruvyl-6-hydroxy-3-cyclohexene-1-carboxylate <=> (1R,6R)-6-Hydroxy-2-succinylcyclohexa-2,4-diene-1-carboxylate. Reaction R08166. No gene is listed for this step.
4. (1R,6R)-6-Hydroxy-2-succinylcyclohexa-2,4-diene-1-carboxylate <=> 2-Succinylbenzoate. 2-Succinylbenzoate + H2O <=> (1R,6R)-6-Hydroxy-2-succinylcyclohexa-2,4-diene-1-carboxylate (R04031, EC 4.2.1.113). Catalysed by o-succinylbenzoate synthase: MTES_1832, menC (MTES_2342).
5. 2-Succinylbenzoate <=> 2-Succinylbenzoyl-CoA. ATP + 2-Succinylbenzoate + CoA <=> AMP + Diphosphate + 2-Succinylbenzoyl-CoA (R04030, EC 6.2.1.26). Catalysed by o-succinylbenzoate---CoA ligase: MTES_2345.
6. 2-Succinylbenzoyl-CoA <=> 1,4-Dihydroxy-2-naphthoyl-CoA. 2-Succinylbenzoyl-CoA <=> 1,4-Dihydroxy-2-naphthoyl-CoA + H2O (R07263, EC 4.1.3.36). Catalysed by naphthoate synthase: menB (MTES_2344).
7. 1,4-Dihydroxy-2-naphthoyl-CoA <=> 1,4-Dihydroxy-2-naphthoate. Reaction R07262. No gene is listed for this step.
8. 1,4-Dihydroxy-2-naphthoate + all-trans-Polyprenyl diphosphate <=> Demethylmenaquinol. all-trans-Polyprenyl diphosphate + 1,4-Dihydroxy-2-naphthoate <=> Demethylmenaquinol + Diphosphate + CO2 (R10757, EC 2.5.1.74). Catalysed by 1,4-dihydroxy-2-naphthoate polyprenyltransferase: menA (MTES_2346).
9. Demethylmenaquinol <=> Menaquinol. Demethylmenaquinol + S-Adenosyl-L-methionine <=> Menaquinol + S-Adenosyl-L-homocysteine (R09736, EC 2.1.1.163). Catalysed by demethylmenaquinone methyltransferase / 2-methoxy-6-polyprenyl-1,4-benzoquinol methylase: ubiE (MTES_2353).

[Reaction sequence 48 (genes listed for only part of it)]
1. Phosphoenolpyruvate + D-Erythrose 4-phosphate <=> 2-Dehydro-3-deoxy-D-arabino-heptonate 7-phosphate. Phosphoenolpyruvate + D-Erythrose 4-phosphate + H2O <=> 2-Dehydro-3-deoxy-D-arabino-heptonate 7-phosphate + Orthophosphate (R01826, EC 2.5.1.54). Catalysed by 3-deoxy-7-phosphoheptulonate synthase: aroH (MTES_0117).
2. 2-Dehydro-3-deoxy-D-arabino-heptonate 7-phosphate <=> 3-Dehydroquinate. 2-Dehydro-3-deoxy-D-arabino-heptonate 7-phosphate <=> 3-Dehydroquinate + Orthophosphate (R03083, EC 4.2.3.4). Catalysed by 3-dehydroquinate synthase: aroB (MTES_3522).
3. 3-Dehydroquinate <=> 3-Dehydroshikimate. 3-Dehydroquinate <=> 3-Dehydroshikimate + H2O (R03084, EC 4.2.1.10). Catalysed by 3-dehydroquinate dehydratase II: aroQ (MTES_3527).
4. 3-Dehydroshikimate <=> Shikimate. Reaction R02413. No gene is listed for this step.
5. Shikimate <=> Shikimate 3-phosphate. ATP + Shikimate <=> ADP + Shikimate 3-phosphate (R02412, EC 2.7.1.71). Catalysed by shikimate kinase: MTES_3521.
6. Shikimate 3-phosphate <=> 5-O-(1-Carboxyvinyl)-3-phosphoshikimate. Phosphoenolpyruvate + Shikimate 3-phosphate <=> Orthophosphate + 5-O-(1-Carboxyvinyl)-3-phosphoshikimate (R03460, EC 2.5.1.19). Catalysed by 3-phosphoshikimate 1-carboxyvinyltransferase: MTES_0511.
7. 5-O-(1-Carboxyvinyl)-3-phosphoshikimate <=> Chorismate. 5-O-(1-Carboxyvinyl)-3-phosphoshikimate <=> Chorismate + Orthophosphate (R01714, EC 4.2.3.5). Catalysed by chorismate synthase: MTES_3520.

[Reaction sequence 49]
1. L-Glutamine <=> Carbamoyl phosphate. Reaction R00575 (carB, carA), as in step 2 of reaction sequence 16.
2. Carbamoyl phosphate <=> N-Carbamoyl-L-aspartate. Carbamoyl phosphate + L-Aspartate <=> Orthophosphate + N-Carbamoyl-L-aspartate (R01397, EC 2.1.3.2). Catalysed by aspartate carbamoyltransferase catalytic subunit: pyrB (MTES_3536).
3. N-Carbamoyl-L-aspartate <=> (S)-Dihydroorotate. (S)-Dihydroorotate + H2O <=> N-Carbamoyl-L-aspartate (R01993, EC 3.5.2.3). Catalysed by dihydroorotase: pyrC (MTES_3537).
4. (S)-Dihydroorotate <=> Orotate. (S)-Dihydroorotate + Quinone <=> Orotate + Hydroquinone (R01868, EC 1.3.5.2). Catalysed by dihydroorotate dehydrogenase: pyrD (MTES_0088).
5. Orotate + 5-Phospho-alpha-D-ribose 1-diphosphate <=> Orotidine 5'-phosphate. Orotidine 5'-phosphate + Diphosphate <=> Orotate + 5-Phospho-alpha-D-ribose 1-diphosphate (R01870, EC 2.4.2.10). Catalysed by orotate phosphoribosyltransferase: pyrE (MTES_1802).
6. Orotidine 5'-phosphate <=> UMP. Orotidine 5'-phosphate <=> UMP + CO2 (R00965, EC 4.1.1.23). Catalysed by orotidine-5'-phosphate decarboxylase: MTES_3541.

[Reaction sequence 50 (genes listed for only part of it)]
1. L-Leucine <=> 4-Methyl-2-oxopentanoate. L-Leucine + 2-Oxoglutarate <=> 4-Methyl-2-oxopentanoate + L-Glutamate (R01090, EC 2.6.1.42). Catalysed by branched-chain amino acid aminotransferase: ilvE.
2. 4-Methyl-2-oxopentanoate + Enzyme N6-(lipoyl)lysine => [Dihydrolipoyllysine-residue (2-methylpropanoyl)transferase] S-(3-methylbutanoyl)dihydrolipoyllysine. 4-Methyl-2-oxopentanoate + Thiamin diphosphate <=> 3-Methyl-1-hydroxybutyl-ThPP + CO2 (R07601, EC 1.2.4.4). Catalysed by 2-oxoisovalerate dehydrogenase E1 component subunit alpha: pdhA (MTES_1661), MTES_3614; 2-oxoisovalerate dehydrogenase E1 component subunit beta: pdhB (MTES_1662), MTES_3613. Then: 3-Methyl-1-hydroxybutyl-ThPP + Enzyme N6-(lipoyl)lysine <=> [Dihydrolipoyllysine-residue (2-methylpropanoyl)transferase] S-(3-methylbutanoyl)dihydrolipoyllysine + Thiamin diphosphate (R07602, EC 1.2.4.4). Catalysed by 2-oxoisovalerate dehydrogenase E1 component subunit alpha: pdhA, MTES_3614; 2-oxoisovalerate dehydrogenase E1 component subunit beta: pdhB, MTES_3613.
3. [Dihydrolipoyllysine-residue (2-methylpropanoyl)transferase] S-(3-methylbutanoyl)dihydrolipoyllysine <=> 3-Methylbutanoyl-CoA + Enzyme N6-(dihydrolipoyl)lysine. 3-Methylbutanoyl-CoA + Enzyme N6-(dihydrolipoyl)lysine <=> CoA + [Dihydrolipoyllysine-residue (2-methylpropanoyl)transferase] S-(3-methylbutanoyl)dihydrolipoyllysine (R04097, EC 2.3.1.168). Catalysed by 2-oxoisovalerate dehydrogenase E2 component (dihydrolipoyl transacylase): pdhC (MTES_1663), MTES_3612.
4. Enzyme N6-(dihydrolipoyl)lysine <=> Enzyme N6-(lipoyl)lysine. Reaction R07618 (MTES_0129, MTES_3458), as in step 6 of reaction sequence 2.
5. From the product of step 3: 3-Methylbutanoyl-CoA <=> 3-Methylcrotonyl-CoA. Reaction R04095. No gene is listed for this step.
6. 3-Methylcrotonyl-CoA <=> 3-Methylglutaconyl-CoA. ATP + 3-Methylcrotonyl-CoA + HCO3- <=> ADP + Orthophosphate + 3-Methylglutaconyl-CoA (R04138, EC 6.4.1.4). Catalysed by 3-methylcrotonyl-CoA carboxylase alpha subunit: MTES_1634; 3-methylcrotonyl-CoA carboxylase beta subunit: MTES_1633.
7. 3-Methylglutaconyl-CoA <=> (S)-3-Hydroxy-3-methylglutaryl-CoA. Reaction R02085. No gene is listed for this step.
8. (S)-3-Hydroxy-3-methylglutaryl-CoA <=> Acetoacetate. Reaction R01360. No gene is listed for this step.

[Reaction sequence 51]
1. 5-Amino-6-(1-D-ribitylamino)uracil <=> 5-Amino-5-(4-hydroxybenzyl)-6-(D-ribitylimino)-5,6-dihydrouracil. 5-Amino-6-(1-D-ribitylamino)uracil + L-Tyrosine + S-Adenosyl-L-methionine <=> 5-Amino-5-(4-hydroxybenzyl)-6-(D-ribitylimino)-5,6-dihydrouracil + Iminoglycine + L-Methionine + 5'-Deoxyadenosine (R12161, EC 2.5.1.147). Catalysed by FO synthase: MTES_1880.
2. 5-Amino-5-(4-hydroxybenzyl)-6-(D-ribitylimino)-5,6-dihydrouracil <=> 7,8-Didemethyl-8-hydroxy-5-deazariboflavin. 5-Amino-5-(4-hydroxybenzyl)-6-(D-ribitylimino)-5,6-dihydrouracil + S-Adenosyl-L-methionine <=> 7,8-Didemethyl-8-hydroxy-5-deazariboflavin + Ammonia + L-Methionine + 5'-Deoxyadenosine (R12162, EC 4.3.1.32). Catalysed by FO synthase: MTES_1880.
3. New starting compound: (2S)-2-Phospholactate <=> (2S)-Lactyl-2-diphospho-5'-guanosine. (2S)-2-Phospholactate + GTP <=> (2S)-Lactyl-2-diphospho-5'-guanosine + Diphosphate (R09397, EC 2.7.7.68). Catalysed by 2-phospho-L-lactate/phosphoenolpyruvate guanylyltransferase: MTES_1877.
4. (2S)-Lactyl-2-diphospho-5'-guanosine + 7,8-Didemethyl-8-hydroxy-5-deazariboflavin <=> Coenzyme F420-0. 7,8-Didemethyl-8-hydroxy-5-deazariboflavin + (2S)-Lactyl-2-diphospho-5'-guanosine <=> Coenzyme F420-0 + GMP (R09398, EC 2.7.8.28). Catalysed by LPPG:FO 2-phospho-L-lactate transferase: MTES_1873.
5. Coenzyme F420-0 <=> Coenzyme F420-1. Coenzyme F420-0 + GTP + L-Glutamate <=> Coenzyme F420-1 + GDP + Orthophosphate (R09399, EC 6.3.2.31). Catalysed by coenzyme F420-0:L-glutamate ligase / coenzyme F420-1:gamma-L-glutamate ligase: MTES_1946.
6. Coenzyme F420-1 <=> Coenzyme F420. Coenzyme F420-1 + GTP + L-Glutamate <=> Coenzyme F420 + GDP + Orthophosphate (R09400, EC 6.3.2.34). Catalysed by coenzyme F420-0:L-glutamate ligase / coenzyme F420-1:gamma-L-glutamate ligase: MTES_1946.

[Reaction sequence 52 (genes listed for only part of it)]
1. Acetyl-CoA + Oxaloacetate <=> Citrate. Reaction R00351 (MTES_1395, MTES_1396, gltA, MTES_2662), as in step 1 of reaction sequence 2.
2. Citrate <=> cis-Aconitate. Reaction R01325 (acnA), as in step 2 of reaction sequence 2.
3. cis-Aconitate <=> Isocitrate. Reaction R01900 (acnA), as in step 2 of reaction sequence 2.
4. Isocitrate <=> Glyoxylate. Isocitrate <=> Succinate + Glyoxylate (R00479, EC 4.1.3.1). Catalysed by isocitrate/methylisocitrate lyase: MTES_2434.
5. Acetyl-CoA + Glyoxylate <=> (S)-Malate. (S)-Malate + CoA <=> Acetyl-CoA + H2O + Glyoxylate (R00472, EC 2.3.3.9). Catalysed by malate synthase: aceB (MTES_2433).
6. (S)-Malate <=> Oxaloacetate. Reaction R00342. No gene is listed for this step.

[Reaction sequence 53 (genes listed for only part of it)]
1. D-Glucose 1-phosphate <=> ADP-glucose. ATP + D-Glucose 1-phosphate <=> Diphosphate + ADP-glucose (R00948, EC 2.7.7.27). Catalysed by glucose-1-phosphate adenylyltransferase: glgC (MTES_3627).
2. ADP-glucose <=> Amylose. Reaction R02421. No gene is listed for this step.
3. Amylose <=> Starch (R02110, EC 2.4.1.18). Catalysed by 1,4-alpha-glucan branching enzyme: MTES_3286.
4. Starch <=> Maltodextrin. Starch + n H2O <=> (n+1) Maltodextrin (R11261, EC 3.2.1.68). Catalysed by isoamylase: MTES_1011.
5. Maltodextrin <=> 1-alpha-D-[(1->4)-alpha-D-Glucosyl](n-1)-alpha-D-glucopyranoside (R01824, EC 5.4.99.15). Catalysed by (1->4)-alpha-D-glucan 1-alpha-D-glucosylmutase: MTES_1010.
6. 1-alpha-D-[(1->4)-alpha-D-Glucosyl](n-1)-alpha-D-glucopyranoside <=> alpha,alpha-Trehalose. 1-alpha-D-[(1->4)-alpha-D-Glucosyl](n-1)-alpha-D-glucopyranoside + H2O <=> alpha,alpha-Trehalose + Maltodextrin (R11256, EC 3.2.1.141). Catalysed by maltooligosyltrehalose trehalohydrolase: MTES_1009.

[Reaction sequence 54 (genes listed for only part of it)]
1. Chorismate <=> Anthranilate. Reaction R00985 or R00986. No gene is listed for this step.
2. Anthranilate <=> N-(5-Phospho-D-ribosyl)anthranilate. N-(5-Phospho-D-ribosyl)anthranilate + Diphosphate <=> Anthranilate + 5-Phospho-alpha-D-ribose 1-diphosphate (R01073, EC 2.4.2.18). Catalysed by anthranilate phosphoribosyltransferase: trpD (MTES_0074).
3. N-(5-Phospho-D-ribosyl)anthranilate <=> 1-(2-Carboxyphenylamino)-1-deoxy-D-ribulose 5-phosphate (R03509, EC 5.3.1.24). Catalysed by phosphoribosyl isomerase A: priA.
4. 1-(2-Carboxyphenylamino)-1-deoxy-D-ribulose 5-phosphate <=> Indoleglycerol phosphate. 1-(2-Carboxyphenylamino)-1-deoxy-D-ribulose 5-phosphate <=> Indoleglycerol phosphate + CO2 + H2O (R03508, EC 4.1.1.48). Catalysed by indole-3-glycerol phosphate synthase: trpC (MTES_3555).
5. Indoleglycerol phosphate <=> L-Tryptophan. L-Serine + Indoleglycerol phosphate <=> L-Tryptophan + D-Glyceraldehyde 3-phosphate + H2O (R02722, EC 4.2.1.20). Catalysed by tryptophan synthase alpha chain: trpA (MTES_3557); tryptophan synthase beta chain: trpB (MTES_3556).

[Reaction sequence 55 (genes listed for only part of it)]
1. Uracil <=> 5,6-Dihydrouracil. Reaction R00978 or R00977. No gene is listed for this step.
2. 5,6-Dihydrouracil <=> 3-Ureidopropionate. 5,6-Dihydrouracil + H2O <=> 3-Ureidopropionate (R02269, EC 3.5.2.2). Catalysed by dihydropyrimidinase: hydA (MTES_2924).
3. 3-Ureidopropionate <=> beta-Alanine. 3-Ureidopropionate + H2O <=> beta-Alanine + CO2 + Ammonia (R00905, EC 3.5.1.6). Catalysed by beta-ureidopropionase: MTES_2925; beta-ureidopropionase / N-carbamoyl-L-amino-acid hydrolase: MTES_1773.
4. New starting compound: Thymine <=> (R)-5,6-Dihydrothymine. Reaction R01415 or R11026. No gene is listed for this step.
5. (R)-5,6-Dihydrothymine <=> (R)-3-Ureidoisobutyrate. (R)-5,6-Dihydrothymine + H2O <=> (R)-3-Ureidoisobutyrate (R03055, EC 3.5.2.2). Catalysed by dihydropyrimidinase: hydA.
6. (R)-3-Ureidoisobutyrate <=> (R)-3-Amino-2-methylpropanoate. (R)-3-Ureidoisobutyrate + H2O <=> (R)-3-Amino-2-methylpropanoate + CO2 + Ammonia (R04666, EC 3.5.1.6). Catalysed by beta-ureidopropionase: MTES_2925; beta-ureidopropionase / N-carbamoyl-L-amino-acid hydrolase: MTES_1773.

[Reaction sequence 56 (genes listed for only part of it)]
1. D-Glucuronate <=> D-Fructuronate. Reaction R01482. No gene is listed for this step.
2. D-Fructuronate <=> D-Mannonate. D-Mannonate + NAD+ <=> D-Fructuronate + NADH + H+ (R02454, EC 1.1.1.57). Catalysed by fructuronate reductase: MTES_1192.
3. D-Mannonate <=> 2-Dehydro-3-deoxy-D-gluconate. D-Mannonate <=> 2-Dehydro-3-deoxy-D-gluconate + H2O (R05606, EC 4.2.1.8). Catalysed by mannonate dehydratase: MTES_1041, MTES_1189.
4. 2-Dehydro-3-deoxy-D-gluconate <=> 2-Dehydro-3-deoxy-6-phospho-D-gluconate. ATP + 2-Dehydro-3-deoxy-D-gluconate <=> ADP + 2-Dehydro-3-deoxy-6-phospho-D-gluconate (R01541, EC 2.7.1.45). Catalysed by 2-dehydro-3-deoxygluconokinase: MTES_1043, MTES_1187, MTES_2098, MTES_2565.
5. 2-Dehydro-3-deoxy-6-phospho-D-gluconate <=> Pyruvate + D-Glyceraldehyde 3-phosphate. 2-Dehydro-3-deoxy-6-phospho-D-gluconate <=> D-Glyceraldehyde 3-phosphate + Pyruvate (R05605, EC 4.1.2.14). Catalysed by 2-dehydro-3-deoxyphosphogluconate aldolase / (4S)-4-hydroxy-2-oxoglutarate aldolase: MTES_1130, MTES_1188, MTES_2424, MTES_2566.

[Reaction sequence 57 (genes listed for only part of it)]
1. Sedoheptulose 7-phosphate <=> D-glycero-beta-D-manno-Heptose 7-phosphate (R05645, EC 5.3.1.28). Catalysed by D-sedoheptulose 7-phosphate isomerase: MTES_0578.
2. D-glycero-beta-D-manno-Heptose 7-phosphate <=> D-glycero-beta-D-manno-Heptose 1,7-bisphosphate. ATP + D-glycero-beta-D-manno-Heptose 7-phosphate <=> ADP + D-glycero-beta-D-manno-Heptose 1,7-bisphosphate (R05646, EC 2.7.1.167). Catalysed by D-beta-D-heptose 7-phosphate kinase / D-beta-D-heptose 1-phosphate adenosyltransferase: MTES_0579.
3. D-glycero-beta-D-manno-Heptose 1,7-bisphosphate <=> D-glycero-beta-D-manno-Heptose 1-phosphate. D-glycero-beta-D-manno-Heptose 1,7-bisphosphate + H2O <=> D-glycero-beta-D-manno-Heptose 1-phosphate + Orthophosphate (R05647, EC 3.1.3.82). Catalysed by D-glycero-D-manno-heptose 1,7-bisphosphate phosphatase: MTES_0577.
4. D-glycero-beta-D-manno-Heptose 1-phosphate <=> ADP-D-glycero-beta-D-manno-heptose. ATP + D-glycero-beta-D-manno-Heptose 1-phosphate <=> Diphosphate + ADP-D-glycero-beta-D-manno-heptose (R05644, EC 2.7.7.70). Catalysed by D-beta-D-heptose 7-phosphate kinase / D-beta-D-heptose 1-phosphate adenosyltransferase: MTES_0579.
5. ADP-D-glycero-beta-D-manno-heptose <=> ADP-L-glycero-beta-D-manno-heptose. Reaction R05176. No gene is listed for this step.

[Reaction sequence 58 (genes listed for only part of it)]
1. L-Valine <=> 3-Methyl-2-oxobutanoic acid. Reaction R01214 (ilvE), as in step 5 of reaction sequence 3.
2. 3-Methyl-2-oxobutanoic acid <=> 2-Dehydropantoate. 5,10-Methylenetetrahydrofolate + 3-Methyl-2-oxobutanoic acid + H2O <=> Tetrahydrofolate + 2-Dehydropantoate (R01226, EC 2.1.2.11). Catalysed by 3-methyl-2-oxobutanoate hydroxymethyltransferase: MTES_1048.
3. 2-Dehydropantoate <=> (R)-Pantoate. Reaction R02472. No gene is listed for this step.
4. New starting compound: L-Aspartate <=> beta-Alanine. L-Aspartate <=> beta-Alanine + CO2 (R00489, EC 4.1.1.15). Catalysed by glutamate decarboxylase: MTES_1922.
5. (R)-Pantoate + beta-Alanine <=> Pantothenate. ATP + (R)-Pantoate + beta-Alanine <=> AMP + Diphosphate + Pantothenate (R02473, EC 6.3.2.1). Catalysed by pantoate--beta-alanine ligase: MTES_1047, MTES_1071.

[Reaction sequence 59 (genes listed for only part of it)]
1. Xanthine <=> Urate. Reaction R02103 or R02107. No gene is listed for this step.
2. Urate <=> 5-Hydroxyisourate. Urate + NADH + H+ + Oxygen <=> 5-Hydroxyisourate + NAD+ + H2O (R09514, EC 1.14.13.113). Catalysed by FAD-dependent urate hydroxylase: MTES_1339; FAD-dependent urate hydroxylase: MTES_1232.
3. 5-Hydroxyisourate <=> 5-Hydroxy-2-oxo-4-ureido-2,5-dihydro-1H-imidazole-5-carboxylate. 5-Hydroxyisourate + H2O <=> 5-Hydroxy-2-oxo-4-ureido-2,5-dihydro-1H-imidazole-5-carboxylate (R06601, EC 3.5.2.17). Catalysed by 5-hydroxyisourate hydrolase: MTES_1338.
4. 5-Hydroxy-2-oxo-4-ureido-2,5-dihydro-1H-imidazole-5-carboxylate <=> (S)-Allantoin. 5-Hydroxy-2-oxo-4-ureido-2,5-dihydro-1H-imidazole-5-carboxylate <=> (S)-Allantoin + CO2 (R06604, EC 4.1.1.97). Catalysed by 2-oxo-4-hydroxy-4-carboxy-5-ureidoimidazoline decarboxylase: MTES_1337.
5. (S)-Allantoin <=> Allantoate. (S)-Allantoin + H2O <=> Allantoate (R02425, EC 3.5.2.5). Catalysed by allantoinase: MTES_1329.
6. Allantoate <=> Urea. Reaction R02422. No gene is listed for this step.

[Reaction sequence 60 (genes listed for only part of it)]
1. Acetyl-CoA <=> Malonyl-CoA. ATP + Acetyl-CoA + HCO3- <=> ADP + Orthophosphate + Malonyl-CoA (R00742, EC 6.4.1.2). Catalysed by acetyl-CoA/propionyl-CoA/long-chain acyl-CoA carboxylase, biotin carboxylase, biotin carboxyl carrier protein: accC (MTES_0597).
2. Malonyl-CoA <=> Malonyl-[acyl-carrier protein]. Malonyl-CoA + Acyl-carrier protein <=> CoA + Malonyl-[acyl-carrier protein] (R01626, EC 2.3.1.39). Catalysed by [acyl-carrier-protein] S-malonyltransferase: fabD (MTES_3433).
3. From the substrate of step 1: Acetyl-CoA <=> Acetyl-[acyl-carrier protein]. Reaction R01624. No gene is listed for this step.
4. Acetyl-[acyl-carrier protein] + Malonyl-[acyl-carrier protein] <=> Acetoacetyl-[acp]. Acetyl-[acyl-carrier protein] + Malonyl-[acyl-carrier protein] <=> Acetoacetyl-[acp] + CO2 + Acyl-carrier protein (R04355, EC 2.3.1.179). Catalysed by 3-oxoacyl-[acyl-carrier-protein] synthase II: fabF (MTES_3430).
Alternative to steps 3-4: Acetyl-CoA + Malonyl-[acyl-carrier protein] <=> Acetoacetyl-[acp]. Acetyl-CoA + Malonyl-[acyl-carrier protein] <=> Acetoacetyl-[acp] + CoA + CO2 (R10707, EC 2.3.1.180). Catalysed by 3-oxoacyl-[acyl-carrier-protein] synthase III: fabH (MTES_3432).

Name of this pathway: Metabolic pathways - Microbacterium testaceum
KEGG pathway mts01100
